Transport, biofluid in Homo sapiens (part 36 of 78)
Subsystem of Male whole body metabolic reconstruction, Harvetta. (Digital-Metabolic-Twin-Centre/gpuGEM), a genome-scale metabolic model of Homo sapiens. It holds 19248 reactions and 3 genes.

8463. Exchange of Sphingosine (from[e] toblood) (Muscle_EX_sphings(e)_[bc])
   Sphingosine [extracellular space] <=> Sphingosine [bc]

8464. Exchange of Sphingosine (from[e] toblood) (Skin_EX_sphings(e)_[bc])
   Sphingosine [extracellular space] <=> Sphingosine [bc]

8465. Exchange of Sphingosine (from[e] toblood) (Adipocytes_EX_sphings(e)_[bc])
   Sphingosine [extracellular space] <=> Sphingosine [bc]

8466. Exchange of Sphingosine (from[e] toblood) (Heart_EX_sphings(e)_[bc])
   Sphingosine [extracellular space] <=> Sphingosine [bc]

8467. Exchange of Sphingosine (from[e] toblood) (Urinarybladder_EX_sphings(e)_[bc])
   Sphingosine [extracellular space] <=> Sphingosine [bc]

8468. Exchange of Sphingosine (from[e] toblood) (Thyroidgland_EX_sphings(e)_[bc])
   Sphingosine [extracellular space] <=> Sphingosine [bc]

8469. Exchange of Sphingosine (from[e] toblood) (Pthyroidgland_EX_sphings(e)_[bc])
   Sphingosine [extracellular space] <=> Sphingosine [bc]

8470. Exchange of Sphingosine (from[e] toblood) (Stomach_EX_sphings(e)_[bc])
   Sphingosine [extracellular space] <=> Sphingosine [bc]

8471. Exchange of Sphingosine (from[e] toblood) (Uterus_EX_sphings(e)_[bc])
   Sphingosine [extracellular space] <=> Sphingosine [bc]

8472. Exchange of Sphingosine (from[e] toblood) (Breast_EX_sphings(e)_[bc])
   Sphingosine [extracellular space] <=> Sphingosine [bc]

8473. Exchange of Sphingosine (from[e] toblood) (Cervix_EX_sphings(e)_[bc])
   Sphingosine [extracellular space] <=> Sphingosine [bc]

8474. Exchange of Sphingosine (from[e] toblood) (Bcells_EX_sphings(e)_[bc])
   Sphingosine [extracellular space] <=> Sphingosine [bc]

8475. Exchange of Sphingosine (from[e] toblood) (CD4Tcells_EX_sphings(e)_[bc])
   Sphingosine [extracellular space] <=> Sphingosine [bc]

8476. Exchange of Sphingosine (from[e] toblood) (Nkcells_EX_sphings(e)_[bc])
   Sphingosine [extracellular space] <=> Sphingosine [bc]

8477. Exchange of Sphingosine (from[e] toblood) (Monocyte_EX_sphings(e)_[bc])
   Sphingosine [extracellular space] <=> Sphingosine [bc]

8478. Exchange of Sphingosine (from[e] toblood) (Platelet_EX_sphings(e)_[bc])
   Sphingosine [extracellular space] <=> Sphingosine [bc]

8479. Sphingosine Intracellular TransportSphingosine Intracellular TransportSphingosine Intracellular TransportSphingosine Intracellular Transport (BBB) (BBB_SPHINGS[CSF]upt)
   Sphingosine [bc] => Sphingosine [csf]

8480. Exchange of Sphingosine (from[e] tocerebrospinal fluid) (Brain_EX_sphings(e)_[csf])
   Sphingosine [extracellular space] <=> Sphingosine [csf]

8481. Sphingosine Intracellular TransportSphingosine Intracellular TransportSphingosine Intracellular TransportSphingosine Intracellular Transport (BBB) (BBB_SPHINGS[CSF]exp)
   Sphingosine [csf] => Sphingosine [bc]

8482. Exchange of Sphingosine (from[e] toblood) (Agland_EX_sphings(e)_[bc])
   Sphingosine [extracellular space] <=> Sphingosine [bc]

8483. Exchange of Quinonoid Dihydrobiopterin (from[e] toblood) (Spleen_EX_CE2705(e)_[bc])
   Dihydrobiopterin [extracellular space] <=> Dihydrobiopterin [bc]

8484. Exchange of Quinonoid Dihydrobiopterin (frombloodto[e] (Colon_EX_CE2705(e)_[bc])
   Dihydrobiopterin [bc] => Dihydrobiopterin [extracellular space]

8485. Exchange of Quinonoid Dihydrobiopterin (frombloodto[e] (Kidney_EX_CE2705(e)_[bc])
   Dihydrobiopterin [bc] => Dihydrobiopterin [extracellular space]

8486. Exchange of Quinonoid Dihydrobiopterin (from[e] toblood) (Kidney_EX_CE2705(e)_[u])
   Dihydrobiopterin [extracellular space] => Dihydrobiopterin [compartment u]

8487. Exchange of Quinonoid Dihydrobiopterin (from[e] toblood) (Muscle_EX_CE2705(e)_[bc])
   Dihydrobiopterin [extracellular space] <=> Dihydrobiopterin [bc]

8488. Exchange of Quinonoid Dihydrobiopterin (from[e] toblood) (Adipocytes_EX_CE2705(e)_[bc])
   Dihydrobiopterin [extracellular space] <=> Dihydrobiopterin [bc]

8489. Exchange of Quinonoid Dihydrobiopterin (from[e] toblood) (Heart_EX_CE2705(e)_[bc])
   Dihydrobiopterin [extracellular space] <=> Dihydrobiopterin [bc]

8490. Exchange of Quinonoid Dihydrobiopterin (from[e] toblood) (Pthyroidgland_EX_CE2705(e)_[bc])
   Dihydrobiopterin [extracellular space] <=> Dihydrobiopterin [bc]

8491. Exchange of Quinonoid Dihydrobiopterin (from[e] toblood) (Uterus_EX_CE2705(e)_[bc])
   Dihydrobiopterin [extracellular space] <=> Dihydrobiopterin [bc]

8492. Transport by Ent1/Ent2 into Extracellular Space (BBB) (BBB_CE2705[CSF]upt)
   Dihydrobiopterin [bc] => Dihydrobiopterin [csf]

8493. Exchange of Quinonoid Dihydrobiopterin (from[e] tocerebrospinal fluid) (Brain_EX_CE2705(e)_[csf])
   Dihydrobiopterin [extracellular space] <=> Dihydrobiopterin [csf]

8494. Transport by Ent1/Ent2 into Extracellular Space (BBB) (BBB_CE2705[CSF]exp)
   Dihydrobiopterin [csf] => Dihydrobiopterin [bc]

8495. Exchange of Quinonoid Dihydrobiopterin (from[e] toblood) (Skin_EX_CE2705(e)_[bc])
   Dihydrobiopterin [extracellular space] <=> Dihydrobiopterin [bc]

8496. Exchange of Quinonoid Dihydrobiopterin (from[e] toblood) (Agland_EX_CE2705(e)_[bc])
   Dihydrobiopterin [extracellular space] <=> Dihydrobiopterin [bc]

8497. Exchange of Quinonoid Dihydrobiopterin (from[e] toblood) (Stomach_EX_CE2705(e)_[bc])
   Dihydrobiopterin [extracellular space] <=> Dihydrobiopterin [bc]

8498. Exchange of Quinonoid Dihydrobiopterin (from[e] toblood) (Breast_EX_CE2705(e)_[bc])
   Dihydrobiopterin [extracellular space] <=> Dihydrobiopterin [bc]

8499. Exchange of 6, 7-Dihydroxy-1, 2, 3, 4-Tetrahydroisoquinoline (from[e] toblood) (Spleen_EX_CE5629(e)_[bc])
   "1,2-Dehydrosalsolinol" [extracellular space] <=> "1,2-Dehydrosalsolinol" [bc]

8500. Exchange of 6, 7-Dihydroxy-1, 2, 3, 4-Tetrahydroisoquinoline (frombloodto[e] (Colon_EX_CE5629(e)_[bc])
   "1,2-Dehydrosalsolinol" [bc] => "1,2-Dehydrosalsolinol" [extracellular space]

8501. Exchange of 6, 7-Dihydroxy-1, 2, 3, 4-Tetrahydroisoquinoline (frombloodto[e] (Kidney_EX_CE5629(e)_[bc])
   "1,2-Dehydrosalsolinol" [bc] => "1,2-Dehydrosalsolinol" [extracellular space]

8502. Kidney_EX_CE5629(e)_[u]
   "1,2-Dehydrosalsolinol" [extracellular space] => "1,2-Dehydrosalsolinol" [compartment u]

8503. Exchange of 6, 7-Dihydroxy-1, 2, 3, 4-Tetrahydroisoquinoline (from[e] toblood) (Adipocytes_EX_CE5629(e)_[bc])
   "1,2-Dehydrosalsolinol" [extracellular space] <=> "1,2-Dehydrosalsolinol" [bc]

8504. Exchange of 6, 7-Dihydroxy-1, 2, 3, 4-Tetrahydroisoquinoline (from[e] toblood) (Agland_EX_CE5629(e)_[bc])
   "1,2-Dehydrosalsolinol" [extracellular space] <=> "1,2-Dehydrosalsolinol" [bc]

8505. Exchange of 6, 7-Dihydroxy-1, 2, 3, 4-Tetrahydroisoquinoline (from[e] toblood) (Uterus_EX_CE5629(e)_[bc])
   "1,2-Dehydrosalsolinol" [extracellular space] <=> "1,2-Dehydrosalsolinol" [bc]

8506. Transport of 6, 7-Dihydroxy-1, 2, 3, 4-Tetrahydroisoquinoline (BBB) (BBB_CE5629[CSF]upt)
   "1,2-Dehydrosalsolinol" [bc] => "1,2-Dehydrosalsolinol" [csf]

8507. Exchange of 6, 7-Dihydroxy-1, 2, 3, 4-Tetrahydroisoquinoline (from[e] tocerebrospinal fluid) (Brain_EX_CE5629(e)_[csf])
   "1,2-Dehydrosalsolinol" [extracellular space] <=> "1,2-Dehydrosalsolinol" [csf]

8508. Transport of 6, 7-Dihydroxy-1, 2, 3, 4-Tetrahydroisoquinoline (BBB) (BBB_CE5629[CSF]exp)
   "1,2-Dehydrosalsolinol" [csf] => "1,2-Dehydrosalsolinol" [bc]

8509. Exchange of 6, 7-Dihydroxy-1, 2, 3, 4-Tetrahydroisoquinoline (from[e] toblood) (Skin_EX_CE5629(e)_[bc])
   "1,2-Dehydrosalsolinol" [extracellular space] <=> "1,2-Dehydrosalsolinol" [bc]

8510. Exchange of 6, 7-Dihydroxy-1, 2, 3, 4-Tetrahydroisoquinoline (from[e] toblood) (Retina_EX_CE5629(e)_[bc])
   "1,2-Dehydrosalsolinol" [extracellular space] <=> "1,2-Dehydrosalsolinol" [bc]

8511. Exchange of 6, 7-Dihydroxy-1, 2, 3, 4-Tetrahydroisoquinoline (from[e] toblood) (Breast_EX_CE5629(e)_[bc])
   "1,2-Dehydrosalsolinol" [extracellular space] <=> "1,2-Dehydrosalsolinol" [bc]

8512. Exchange of Gibberellin A1 (from[e] toblood) (Spleen_EX_ga1_hs(e)_[bc])
   Ganglioside GA1 (d18:1/12:0) [extracellular space] <=> Ganglioside GA1 (d18:1/12:0) [bc]

8513. Transport ofga1_hs[csf] into CSF across blood-brain-barrier (BBB_GA1_HS[CSF]upt)
   Ganglioside GA1 (d18:1/12:0) [bc] => Ganglioside GA1 (d18:1/12:0) [csf]

8514. Exchange of Gibberellin A1 (from[e] tocerebrospinal fluid) (Brain_EX_ga1_hs(e)_[csf])
   Ganglioside GA1 (d18:1/12:0) [extracellular space] <=> Ganglioside GA1 (d18:1/12:0) [csf]

8515. Export ofga1_hs[csf] from CSF to blood via lyymph (BBB_GA1_HS[CSF]exp)
   Ganglioside GA1 (d18:1/12:0) [csf] => Ganglioside GA1 (d18:1/12:0) [bc]

8516. Exchange of Gibberellin A1 (from[e] toblood) (Muscle_EX_ga1_hs(e)_[bc])
   Ganglioside GA1 (d18:1/12:0) [extracellular space] <=> Ganglioside GA1 (d18:1/12:0) [bc]

8517. Exchange of Gibberellin A1 (from[e] toblood) (Ovary_EX_ga1_hs(e)_[bc])
   Ganglioside GA1 (d18:1/12:0) [extracellular space] <=> Ganglioside GA1 (d18:1/12:0) [bc]

8518. Exchange of Gibberellin A1 (from[e] toblood) (Cervix_EX_ga1_hs(e)_[bc])
   Ganglioside GA1 (d18:1/12:0) [extracellular space] <=> Ganglioside GA1 (d18:1/12:0) [bc]

8519. Exchange of Gibberellin A1 (from[e] toblood) (Monocyte_EX_ga1_hs(e)_[bc])
   Ganglioside GA1 (d18:1/12:0) [extracellular space] <=> Ganglioside GA1 (d18:1/12:0) [bc]

8520. Kidney_EX_ga1_hs(e)_[bc]
   Ganglioside GA1 (d18:1/12:0) [bc] => Ganglioside GA1 (d18:1/12:0) [extracellular space]

8521. Kidney_EX_ga1_hs(e)_[u]
   Ganglioside GA1 (d18:1/12:0) [extracellular space] => Ganglioside GA1 (d18:1/12:0) [compartment u]

8522. Exchange of Gibberellin A1 (from[e] toblood) (Liver_EX_ga1_hs(e)_[bc])
   Ganglioside GA1 (d18:1/12:0) [extracellular space] <=> Ganglioside GA1 (d18:1/12:0) [bc]

8523. Exchange of Gibberellin A1 (frombloodto[e] (Gall_EX_ga1_hs(e)_[bc])
   Ganglioside GA1 (d18:1/12:0) [bc] => Ganglioside GA1 (d18:1/12:0) [extracellular space]

8524. Exchange of Gibberellin A1 (frombloodto[e] (Pancreas_EX_ga1_hs(e)_[bc])
   Ganglioside GA1 (d18:1/12:0) [bc] => Ganglioside GA1 (d18:1/12:0) [extracellular space]

8525. Exchange of Gibberellin A1 (from[e] toblood) (Lung_EX_ga1_hs(e)_[bc])
   Ganglioside GA1 (d18:1/12:0) [extracellular space] <=> Ganglioside GA1 (d18:1/12:0) [bc]

8526. Exchange of Gibberellin A1 (from[e] toblood) (Skin_EX_ga1_hs(e)_[bc])
   Ganglioside GA1 (d18:1/12:0) [extracellular space] <=> Ganglioside GA1 (d18:1/12:0) [bc]

8527. Exchange of Gibberellin A1 (from[e] toblood) (Heart_EX_ga1_hs(e)_[bc])
   Ganglioside GA1 (d18:1/12:0) [extracellular space] <=> Ganglioside GA1 (d18:1/12:0) [bc]

8528. Exchange of Gibberellin A1 (from[e] toblood) (Agland_EX_ga1_hs(e)_[bc])
   Ganglioside GA1 (d18:1/12:0) [extracellular space] <=> Ganglioside GA1 (d18:1/12:0) [bc]

8529. Exchange of Gibberellin A1 (from[e] toblood) (Urinarybladder_EX_ga1_hs(e)_[bc])
   Ganglioside GA1 (d18:1/12:0) [extracellular space] <=> Ganglioside GA1 (d18:1/12:0) [bc]

8530. Exchange of Gibberellin A1 (from[e] toblood) (Thyroidgland_EX_ga1_hs(e)_[bc])
   Ganglioside GA1 (d18:1/12:0) [extracellular space] <=> Ganglioside GA1 (d18:1/12:0) [bc]

8531. Exchange of Gibberellin A1 (from[e] toblood) (Stomach_EX_ga1_hs(e)_[bc])
   Ganglioside GA1 (d18:1/12:0) [extracellular space] <=> Ganglioside GA1 (d18:1/12:0) [bc]

8532. Colon_EX_ga1_hs(e)_[bc]
   Ganglioside GA1 (d18:1/12:0) [bc] => Ganglioside GA1 (d18:1/12:0) [extracellular space]

8533. Retina_EX_ga1_hs(e)_[bc]
   Ganglioside GA1 (d18:1/12:0) [extracellular space] <=> Ganglioside GA1 (d18:1/12:0) [bc]

8534. Exchange of 24R, 25-Dihydroxyvitamin D3 (from[e] tocerebrospinal fluid) (Brain_EX_2425dhvitd3(e)_[csf])
   Secalciferol [extracellular space] <=> Secalciferol [csf]

8535. BBB_2425DHVITD3[CSF]exp
   Secalciferol [csf] => Secalciferol [bc]

8536. Exchange of 24R, 25-Dihydroxyvitamin D3 (frombloodto[e] (Kidney_EX_2425dhvitd3(e)_[bc])
   Secalciferol [bc] => Secalciferol [extracellular space]

8537. Exchange of 24R, 25-Dihydroxyvitamin D3 (from[e] toblood) (Kidney_EX_2425dhvitd3(e)_[u])
   Secalciferol [extracellular space] => Secalciferol [compartment u]

8538. Transport of2425dhvitd3[csf] into CSF across blood-brain-barrier (BBB_2425DHVITD3[CSF]upt)
   Secalciferol [bc] => Secalciferol [csf]

8539. Exchange of 24R, 25-Dihydroxyvitamin D3 (from[e] toblood) (Lung_EX_2425dhvitd3(e)_[bc])
   Secalciferol [extracellular space] <=> Secalciferol [bc]

8540. Exchange of 24R, 25-Dihydroxyvitamin D3 (from[e] toblood) (Muscle_EX_2425dhvitd3(e)_[bc])
   Secalciferol [extracellular space] <=> Secalciferol [bc]

8541. Exchange of 24R, 25-Dihydroxyvitamin D3 (from[e] toblood) (Skin_EX_2425dhvitd3(e)_[bc])
   Secalciferol [extracellular space] <=> Secalciferol [bc]

8542. Exchange of 24R, 25-Dihydroxyvitamin D3 (from[e] toblood) (Heart_EX_2425dhvitd3(e)_[bc])
   Secalciferol [extracellular space] <=> Secalciferol [bc]

8543. Exchange of 24R, 25-Dihydroxyvitamin D3 (from[e] toblood) (Agland_EX_2425dhvitd3(e)_[bc])
   Secalciferol [extracellular space] <=> Secalciferol [bc]

8544. Exchange of 24R, 25-Dihydroxyvitamin D3 (from[e] toblood) (Urinarybladder_EX_2425dhvitd3(e)_[bc])
   Secalciferol [extracellular space] <=> Secalciferol [bc]

8545. Exchange of 24R, 25-Dihydroxyvitamin D3 (from[e] toblood) (Pthyroidgland_EX_2425dhvitd3(e)_[bc])
   Secalciferol [extracellular space] <=> Secalciferol [bc]

8546. Exchange of 24R, 25-Dihydroxyvitamin D3 (from[e] toblood) (Stomach_EX_2425dhvitd3(e)_[bc])
   Secalciferol [extracellular space] <=> Secalciferol [bc]

8547. Exchange of 24R, 25-Dihydroxyvitamin D3 (from[e] toblood) (Ovary_EX_2425dhvitd3(e)_[bc])
   Secalciferol [extracellular space] <=> Secalciferol [bc]

8548. Exchange of 24R, 25-Dihydroxyvitamin D3 (from[e] toblood) (Uterus_EX_2425dhvitd3(e)_[bc])
   Secalciferol [extracellular space] <=> Secalciferol [bc]

8549. Exchange of 24R, 25-Dihydroxyvitamin D3 (from[e] toblood) (Breast_EX_2425dhvitd3(e)_[bc])
   Secalciferol [extracellular space] <=> Secalciferol [bc]

8550. Exchange of 24R, 25-Dihydroxyvitamin D3 (from[e] toblood) (Cervix_EX_2425dhvitd3(e)_[bc])
   Secalciferol [extracellular space] <=> Secalciferol [bc]

8551. Exchange of 24R, 25-Dihydroxyvitamin D3 (from[e] toblood) (CD4Tcells_EX_2425dhvitd3(e)_[bc])
   Secalciferol [extracellular space] <=> Secalciferol [bc]

8552. Exchange of 24R, 25-Dihydroxyvitamin D3 (from[e] toblood) (Monocyte_EX_2425dhvitd3(e)_[bc])
   Secalciferol [extracellular space] <=> Secalciferol [bc]

8553. Exchange of 24R, 25-Dihydroxyvitamin D3 (from[e] toblood) (Liver_EX_2425dhvitd3(e)_[bc])
   Secalciferol [extracellular space] <=> Secalciferol [bc]

8554. Exchange of Blirubin Mono-Glucuronide (from[e] tocerebrospinal fluid) (Brain_EX_bilglcur(e)_[csf])
   Mono(Glucosyluronic Acid)Bilirubin [extracellular space] <=> Mono(Glucosyluronic Acid)Bilirubin [csf]

8555. Bilirubin Monoglucuronide Transport via Bicarbonate AntiportBilirubin Monoglucuronide Transport MdrGlucuronidated Compound Transport (BBB) (BBB_BILGLCUR[CSF]exp)
   Mono(Glucosyluronic Acid)Bilirubin [csf] => Mono(Glucosyluronic Acid)Bilirubin [bc]

8556. Scord_EX_bilglcur(e)_[csf]
   Mono(Glucosyluronic Acid)Bilirubin [extracellular space] <=> Mono(Glucosyluronic Acid)Bilirubin [csf]

8557. Exchange of Cholesterol (from[e] tocerebrospinal fluid) (Brain_EX_chsterol(e)_[csf])
   Cholesterol [extracellular space] <=> Cholesterol [csf]

8558. Steroid SulfotransferaseCholesterol Intracellular TransportCholesterol Intracellular TransportCholesterol Intracellular TransportTransport of Cholesterol into the CytosolCholesterol Efflux (ATP Depedent)Transport of Cholesterol Sulfate, Extracellular Space, within Lipoproteins (BBB) (BBB_CHSTEROL[CSF]exp)
   Cholesterol [csf] => Cholesterol [bc]

8559. Scord_EX_chsterol(e)_[csf]
   Cholesterol [extracellular space] <=> Cholesterol [csf]

8560. Exchange of Chondroitin Sulfate A (Galnac4S-Glca) Proteoglycan (from[e] tocerebrospinal fluid) (Brain_EX_cspg_a(e)_[csf])
   Chondroitin Sulfate A (GalNac4S-Glca) Proteoglycan [extracellular space] <=> Chondroitin Sulfate A (GalNac4S-Glca) Proteoglycan [csf]

8561. Chondroitin Sulfate A Transport, Golgi to ExtracellularChondroitin Sulfate A Transport, Extracellular to Lysosome (BBB) (BBB_CSPG_A[CSF]exp)
   Chondroitin Sulfate A (GalNac4S-Glca) Proteoglycan [csf] => Chondroitin Sulfate A (GalNac4S-Glca) Proteoglycan [bc]

8562. Exchange of Chondroitin Sulfate A (Galnac4S-Glca) Proteoglycan (frombloodto[e] (Pancreas_EX_cspg_a(e)_[bc])
   Chondroitin Sulfate A (GalNac4S-Glca) Proteoglycan [bc] => Chondroitin Sulfate A (GalNac4S-Glca) Proteoglycan [extracellular space]

8563. Exchange of Chondroitin Sulfate A (Galnac4S-Glca) Proteoglycan (frombloodto[e] (Kidney_EX_cspg_a(e)_[bc])
   Chondroitin Sulfate A (GalNac4S-Glca) Proteoglycan [bc] => Chondroitin Sulfate A (GalNac4S-Glca) Proteoglycan [extracellular space]

8564. Kidney_EX_cspg_a(e)_[u]
   Chondroitin Sulfate A (GalNac4S-Glca) Proteoglycan [extracellular space] => Chondroitin Sulfate A (GalNac4S-Glca) Proteoglycan [compartment u]

8565. Exchange of Chondroitin Sulfate A (Galnac4S-Glca) Proteoglycan (from[e] toblood) (Adipocytes_EX_cspg_a(e)_[bc])
   Chondroitin Sulfate A (GalNac4S-Glca) Proteoglycan [extracellular space] <=> Chondroitin Sulfate A (GalNac4S-Glca) Proteoglycan [bc]

8566. Exchange of Chondroitin Sulfate A (Galnac4S-Glca) Proteoglycan (from[e] toblood) (Retina_EX_cspg_a(e)_[bc])
   Chondroitin Sulfate A (GalNac4S-Glca) Proteoglycan [extracellular space] <=> Chondroitin Sulfate A (GalNac4S-Glca) Proteoglycan [bc]

8567. Exchange of Chondroitin Sulfate A (Galnac4S-Glca) Proteoglycan (from[e] toblood) (Heart_EX_cspg_a(e)_[bc])
   Chondroitin Sulfate A (GalNac4S-Glca) Proteoglycan [extracellular space] <=> Chondroitin Sulfate A (GalNac4S-Glca) Proteoglycan [bc]

8568. Exchange of Chondroitin Sulfate A (Galnac4S-Glca) Proteoglycan (from[e] toblood) (Agland_EX_cspg_a(e)_[bc])
   Chondroitin Sulfate A (GalNac4S-Glca) Proteoglycan [extracellular space] <=> Chondroitin Sulfate A (GalNac4S-Glca) Proteoglycan [bc]

8569. Exchange of Chondroitin Sulfate A (Galnac4S-Glca) Proteoglycan (from[e] toblood) (Urinarybladder_EX_cspg_a(e)_[bc])
   Chondroitin Sulfate A (GalNac4S-Glca) Proteoglycan [extracellular space] <=> Chondroitin Sulfate A (GalNac4S-Glca) Proteoglycan [bc]

8570. Exchange of Chondroitin Sulfate A (Galnac4S-Glca) Proteoglycan (from[e] toblood) (Pthyroidgland_EX_cspg_a(e)_[bc])
   Chondroitin Sulfate A (GalNac4S-Glca) Proteoglycan [extracellular space] <=> Chondroitin Sulfate A (GalNac4S-Glca) Proteoglycan [bc]

8571. Exchange of Chondroitin Sulfate A (Galnac4S-Glca) Proteoglycan (from[e] toblood) (Stomach_EX_cspg_a(e)_[bc])
   Chondroitin Sulfate A (GalNac4S-Glca) Proteoglycan [extracellular space] <=> Chondroitin Sulfate A (GalNac4S-Glca) Proteoglycan [bc]

8572. Exchange of Chondroitin Sulfate A (Galnac4S-Glca) Proteoglycan (from[e] toblood) (Uterus_EX_cspg_a(e)_[bc])
   Chondroitin Sulfate A (GalNac4S-Glca) Proteoglycan [extracellular space] <=> Chondroitin Sulfate A (GalNac4S-Glca) Proteoglycan [bc]

8573. Exchange of Chondroitin Sulfate A (Galnac4S-Glca) Proteoglycan (from[e] toblood) (Bcells_EX_cspg_a(e)_[bc])
   Chondroitin Sulfate A (GalNac4S-Glca) Proteoglycan [extracellular space] <=> Chondroitin Sulfate A (GalNac4S-Glca) Proteoglycan [bc]

8574. Exchange of Chondroitin Sulfate A (Galnac4S-Glca) Proteoglycan (from[e] toblood) (Monocyte_EX_cspg_a(e)_[bc])
   Chondroitin Sulfate A (GalNac4S-Glca) Proteoglycan [extracellular space] <=> Chondroitin Sulfate A (GalNac4S-Glca) Proteoglycan [bc]

8575. Exchange of Chondroitin Sulfate A (Galnac4S-Glca) Proteoglycan (from[e] toblood) (Platelet_EX_cspg_a(e)_[bc])
   Chondroitin Sulfate A (GalNac4S-Glca) Proteoglycan [extracellular space] <=> Chondroitin Sulfate A (GalNac4S-Glca) Proteoglycan [bc]

8576. Exchange of Chondroitin Sulfate A (Galnac4S-Glca) Proteoglycan (from[e] toblood) (Lung_EX_cspg_a(e)_[bc])
   Chondroitin Sulfate A (GalNac4S-Glca) Proteoglycan [extracellular space] <=> Chondroitin Sulfate A (GalNac4S-Glca) Proteoglycan [bc]

8577. Liver_EX_cspg_a(e)_[bc]
   Chondroitin Sulfate A (GalNac4S-Glca) Proteoglycan [extracellular space] <=> Chondroitin Sulfate A (GalNac4S-Glca) Proteoglycan [bc]

8578. Thyroidgland_EX_cspg_a(e)_[bc]
   Chondroitin Sulfate A (GalNac4S-Glca) Proteoglycan [extracellular space] <=> Chondroitin Sulfate A (GalNac4S-Glca) Proteoglycan [bc]

8579. Breast_EX_cspg_a(e)_[bc]
   Chondroitin Sulfate A (GalNac4S-Glca) Proteoglycan [extracellular space] <=> Chondroitin Sulfate A (GalNac4S-Glca) Proteoglycan [bc]

8580. Scord_EX_cspg_a(e)_[csf]
   Chondroitin Sulfate A (GalNac4S-Glca) Proteoglycan [extracellular space] <=> Chondroitin Sulfate A (GalNac4S-Glca) Proteoglycan [csf]

8581. Exchange of Chondroitin Sulfate B / Dermatan Sulfate (Idoa2S-Galnac4S) Proteoglycan (from[e] tocerebrospinal fluid) (Brain_EX_cspg_b(e)_[csf])
   Chondroitin Sulfate B / Dermatan Sulfate (Idoa2S-GalNac4S) Proteoglycan [extracellular space] <=> Chondroitin Sulfate B / Dermatan Sulfate (Idoa2S-GalNac4S) Proteoglycan [csf]

8582. Chondroitin Sulfate B Transport, Golgi to ExtracellularChondroitin Sulfate B Transport, Extracellular to Lysosome (BBB) (BBB_CSPG_B[CSF]exp)
   Chondroitin Sulfate B / Dermatan Sulfate (Idoa2S-GalNac4S) Proteoglycan [csf] => Chondroitin Sulfate B / Dermatan Sulfate (Idoa2S-GalNac4S) Proteoglycan [bc]

8583. Scord_EX_cspg_b(e)_[csf]
   Chondroitin Sulfate B / Dermatan Sulfate (Idoa2S-GalNac4S) Proteoglycan [extracellular space] <=> Chondroitin Sulfate B / Dermatan Sulfate (Idoa2S-GalNac4S) Proteoglycan [csf]

8584. Exchange of Chondroitin Sulfate E (Galnac4, 6Dis-Glca) Proteoglycan (from[e] tocerebrospinal fluid) (Brain_EX_cspg_e(e)_[csf])
   "Chondroitin Sulfate E (GalNac4,6Dis-Glca) Proteoglycan" [extracellular space] <=> "Chondroitin Sulfate E (GalNac4,6Dis-Glca) Proteoglycan" [csf]

8585. Chondroitin Sulfate E Transport, Golgi to ExtracellularChondroitin Sulfate E Transport, Extracellular to Lysosome (BBB) (BBB_CSPG_E[CSF]exp)
   "Chondroitin Sulfate E (GalNac4,6Dis-Glca) Proteoglycan" [csf] => "Chondroitin Sulfate E (GalNac4,6Dis-Glca) Proteoglycan" [bc]

8586. Scord_EX_cspg_e(e)_[csf]
   "Chondroitin Sulfate E (GalNac4,6Dis-Glca) Proteoglycan" [extracellular space] <=> "Chondroitin Sulfate E (GalNac4,6Dis-Glca) Proteoglycan" [csf]

8587. Exchange of Estradiol (from[e] tocerebrospinal fluid) (Brain_EX_estradiol(e)_[csf])
   Estradiol [extracellular space] <=> Estradiol [csf]

8588. Scord_EX_estradiol(e)_[csf]
   Estradiol [extracellular space] <=> Estradiol [csf]

8589. Estradiol Glucuronide Transport via Bicarbonate Antiport17-Beta-D-Glucuronide Transport (ATP-Dependent)Glucuronidated Compound TransportTransport of EstradiolTransport of Estradiol, Endoplasmatic Reticulum (BBB) (BBB_ESTRADIOL[CSF]exp)
   Estradiol [csf] => Estradiol [bc]

8590. Exchange of Estradiol (frombloodto[e] (Kidney_EX_estradiol(e)_[bc])
   Estradiol [bc] => Estradiol [extracellular space]

8591. Exchange of Estradiol (from[e] toblood) (Kidney_EX_estradiol(e)_[u])
   Estradiol [extracellular space] => Estradiol [compartment u]

8592. Exchange of Estradiol (from[e] toblood) (Lung_EX_estradiol(e)_[bc])
   Estradiol [extracellular space] <=> Estradiol [bc]

8593. Exchange of Estradiol (from[e] toblood) (Skin_EX_estradiol(e)_[bc])
   Estradiol [extracellular space] <=> Estradiol [bc]

8594. Exchange of Estradiol (from[e] toblood) (Adipocytes_EX_estradiol(e)_[bc])
   Estradiol [extracellular space] <=> Estradiol [bc]

8595. Exchange of Estradiol (from[e] toblood) (Retina_EX_estradiol(e)_[bc])
   Estradiol [extracellular space] <=> Estradiol [bc]

8596. Exchange of Estradiol (from[e] toblood) (Heart_EX_estradiol(e)_[bc])
   Estradiol [extracellular space] <=> Estradiol [bc]

8597. Exchange of Estradiol (from[e] toblood) (Agland_EX_estradiol(e)_[bc])
   Estradiol [extracellular space] <=> Estradiol [bc]

8598. Exchange of Estradiol (from[e] toblood) (Urinarybladder_EX_estradiol(e)_[bc])
   Estradiol [extracellular space] <=> Estradiol [bc]

8599. Exchange of Estradiol (from[e] toblood) (Thyroidgland_EX_estradiol(e)_[bc])
   Estradiol [extracellular space] <=> Estradiol [bc]

8600. Exchange of Estradiol (from[e] toblood) (Pthyroidgland_EX_estradiol(e)_[bc])
   Estradiol [extracellular space] <=> Estradiol [bc]

8601. Exchange of Estradiol (from[e] toblood) (Stomach_EX_estradiol(e)_[bc])
   Estradiol [extracellular space] <=> Estradiol [bc]

8602. Exchange of Estradiol (from[e] toblood) (Ovary_EX_estradiol(e)_[bc])
   Estradiol [extracellular space] <=> Estradiol [bc]

8603. Exchange of Estradiol (from[e] toblood) (Uterus_EX_estradiol(e)_[bc])
   Estradiol [extracellular space] <=> Estradiol [bc]

8604. Exchange of Estradiol (from[e] toblood) (Breast_EX_estradiol(e)_[bc])
   Estradiol [extracellular space] <=> Estradiol [bc]

8605. Exchange of Estradiol (from[e] toblood) (Cervix_EX_estradiol(e)_[bc])
   Estradiol [extracellular space] <=> Estradiol [bc]

8606. Exchange of Estradiol (from[e] toblood) (Bcells_EX_estradiol(e)_[bc])
   Estradiol [extracellular space] <=> Estradiol [bc]

8607. Exchange of Estradiol (from[e] toblood) (CD4Tcells_EX_estradiol(e)_[bc])
   Estradiol [extracellular space] <=> Estradiol [bc]

8608. Exchange of Estradiol (from[e] toblood) (Nkcells_EX_estradiol(e)_[bc])
   Estradiol [extracellular space] <=> Estradiol [bc]

8609. Exchange of Estradiol (from[e] toblood) (Monocyte_EX_estradiol(e)_[bc])
   Estradiol [extracellular space] <=> Estradiol [bc]

8610. Exchange of Estradiol (from[e] toblood) (Platelet_EX_estradiol(e)_[bc])
   Estradiol [extracellular space] <=> Estradiol [bc]

8611. Exchange of Estradiol (from[e] toblood) (RBC_EX_estradiol(e)_[bc])
   Estradiol [extracellular space] <=> Estradiol [bc]

8612. Estradiol Glucuronide Transport via Bicarbonate Antiport17-Beta-D-Glucuronide Transport (ATP-Dependent)Glucuronidated Compound TransportTransport of EstradiolTransport of Estradiol, Endoplasmatic Reticulum (BBB) (BBB_ESTRADIOL[CSF]upt)
   Estradiol [bc] => Estradiol [csf]

8613. Exchange of Estradiol (from[e] toblood) (Liver_EX_estradiol(e)_[bc])
   Estradiol [extracellular space] <=> Estradiol [bc]

8614. Exchange of Estradiol (from[e] toblood) (Spleen_EX_estradiol(e)_[bc])
   Estradiol [extracellular space] <=> Estradiol [bc]

8615. Exchange of Gd1C (Homo Sapiens) (from[e] tocerebrospinal fluid) (Brain_EX_gd1c_hs(e)_[csf])
   Gd1C [extracellular space] <=> Gd1C [csf]

8616. Export ofgd1c_hs[csf] from CSF to blood via lyymph (BBB_GD1C_HS[CSF]exp)
   Gd1C [csf] => Gd1C [bc]

8617. Exchange of Gq1B (Homo Sapiens) (from[e] tocerebrospinal fluid) (Brain_EX_gq1b_hs(e)_[csf])
   Gq1B [extracellular space] <=> Gq1B [csf]

8618. Export ofgq1b_hs[csf] from CSF to blood via lyymph (BBB_GQ1B_HS[CSF]exp)
   Gq1B [csf] => Gq1B [bc]

8619. Exchange of Hydrogen Peroxide (from[e] tocerebrospinal fluid) (Brain_EX_h2o2(e)_[csf])
   Hydrogen peroxide [extracellular space] <=> Hydrogen peroxide [csf]

8620. Exchange of Hyaluronan (from[e] tocerebrospinal fluid) (Brain_EX_ha(e)_[csf])
   Hyaluronic acid [extracellular space] <=> Hyaluronic acid [csf]

8621. 3-Hydroxyacyl Coenzyme A Dehydrogenase (Acetoacetyl Coenzyme A), Mitochondrial3-Hydroxyacyl Coenzyme A Dehydrogenase (Acetoacetyl Coenzyme A), Peroxisomal3-Hydroxyacyl Coenzyme A Dehydrogenase (2-Methylacetoacetyl Coenzyme A), MitochondrialHyaluronan SynthaseHyaluronan SynthaseHyaluronan Transport, Extracellular to Lysosome (BBB) (BBB_HA[CSF]exp)
   Hyaluronic acid [csf] => Hyaluronic acid [bc]

8622. Scord_EX_ha(e)_[csf]
   Hyaluronic acid [extracellular space] <=> Hyaluronic acid [csf]

8623. Exchange of Histamine (from[e] tocerebrospinal fluid) (Brain_EX_hista(e)_[csf])
   Histamine [extracellular space] <=> Histamine [csf]

8624. HistaminaseHistamine UniportHistamine Secretion via Secretory Vesicle (ATP Driven) (BBB) (BBB_HISTA[CSF]exp)
   Histamine [csf] => Histamine [bc]

8625. Exchange of Histamine (from[e] toblood) (Skin_EX_hista(e)_[bc])
   Histamine [extracellular space] <=> Histamine [bc]

8626. Kidney_EX_hista(e)_[bc]
   Histamine [bc] => Histamine [extracellular space]

8627. Exchange of Histamine (from[e] toblood) (Kidney_EX_hista(e)_[u])
   Histamine [extracellular space] => Histamine [compartment u]

8628. HistaminaseHistamine UniportHistamine Secretion via Secretory Vesicle (ATP Driven) (BBB) (BBB_HISTA[CSF]upt)
   Histamine [bc] => Histamine [csf]

8629. Exchange of Histamine (from[e] toblood) (Lung_EX_hista(e)_[bc])
   Histamine [extracellular space] <=> Histamine [bc]

8630. Colon_EX_hista(e)_[bc]
   Histamine [bc] => Histamine [extracellular space]

8631. Liver_EX_hista(e)_[bc]
   Histamine [extracellular space] <=> Histamine [bc]

8632. RBC_EX_hista(e)_[bc]
   Histamine [extracellular space] <=> Histamine [bc]

8633. Exchange of D-Lactate (from[e] tocerebrospinal fluid) (Brain_EX_lac_D(e)_[csf])
   D-Lactic acid [extracellular space] <=> D-Lactic acid [csf]

8634. Scord_EX_lac_D(e)_[csf]
   D-Lactic acid [extracellular space] <=> D-Lactic acid [csf]

8635. BBB_LAC_D[CSF]exp
   D-Lactic acid [csf] => D-Lactic acid [bc]

8636. Exchange of D-Lactate (frombloodto[e] (Colon_EX_lac_D(e)_[bc])
   D-Lactic acid [bc] => D-Lactic acid [extracellular space]

8637. Exchange of D-Lactate (frombloodto[e] (Kidney_EX_lac_D(e)_[bc])
   D-Lactic acid [bc] => D-Lactic acid [extracellular space]

8638. Exchange of D-Lactate (from[e] toblood) (Kidney_EX_lac_D(e)_[u])
   D-Lactic acid [extracellular space] => D-Lactic acid [compartment u]

8639. Transport oflac_D[csf] into CSF across blood-brain-barrier (BBB_LAC_D[CSF]upt)
   D-Lactic acid [bc] => D-Lactic acid [csf]

8640. Exchange of D-Lactate (from[e] toblood) (Retina_EX_lac_D(e)_[bc])
   D-Lactic acid [extracellular space] <=> D-Lactic acid [bc]

8641. Exchange of D-Lactate (from[e] toblood) (Heart_EX_lac_D(e)_[bc])
   D-Lactic acid [extracellular space] <=> D-Lactic acid [bc]

8642. Exchange of D-Lactate (from[e] toblood) (Urinarybladder_EX_lac_D(e)_[bc])
   D-Lactic acid [extracellular space] <=> D-Lactic acid [bc]

8643. Exchange of D-Lactate (from[e] toblood) (Pthyroidgland_EX_lac_D(e)_[bc])
   D-Lactic acid [extracellular space] <=> D-Lactic acid [bc]

8644. Exchange of D-Lactate (from[e] toblood) (Stomach_EX_lac_D(e)_[bc])
   D-Lactic acid [extracellular space] <=> D-Lactic acid [bc]

8645. Exchange of D-Lactate (from[e] toblood) (Breast_EX_lac_D(e)_[bc])
   D-Lactic acid [extracellular space] <=> D-Lactic acid [bc]

8646. Exchange of D-Lactate (from[e] toblood) (Cervix_EX_lac_D(e)_[bc])
   D-Lactic acid [extracellular space] <=> D-Lactic acid [bc]

8647. Exchange of D-Lactate (from[e] toblood) (Bcells_EX_lac_D(e)_[bc])
   D-Lactic acid [extracellular space] <=> D-Lactic acid [bc]

8648. Exchange of D-Lactate (from[e] toblood) (CD4Tcells_EX_lac_D(e)_[bc])
   D-Lactic acid [extracellular space] <=> D-Lactic acid [bc]

8649. Exchange of D-Lactate (from[e] toblood) (Nkcells_EX_lac_D(e)_[bc])
   D-Lactic acid [extracellular space] <=> D-Lactic acid [bc]

8650. Exchange of D-Lactate (from[e] toblood) (Monocyte_EX_lac_D(e)_[bc])
   D-Lactic acid [extracellular space] <=> D-Lactic acid [bc]

8651. Exchange of D-Lactate (from[e] toblood) (Platelet_EX_lac_D(e)_[bc])
   D-Lactic acid [extracellular space] <=> D-Lactic acid [bc]

8652. Exchange of D-Lactate (from[e] toblood) (RBC_EX_lac_D(e)_[bc])
   D-Lactic acid [extracellular space] <=> D-Lactic acid [bc]

8653. Exchange of D-Lactate (frombloodto[e] (Pancreas_EX_lac_D(e)_[bc])
   D-Lactic acid [bc] => D-Lactic acid [extracellular space]

8654. Exchange of D-Lactate (from[e] toblood) (Lung_EX_lac_D(e)_[bc])
   D-Lactic acid [extracellular space] <=> D-Lactic acid [bc]

8655. Exchange of Monoacylglycerol 2 (Homo Sapiens) (from[e] tocerebrospinal fluid) (Brain_EX_mag_hs(e)_[csf])
   Monoacylglycerol 2 [extracellular space] <=> Monoacylglycerol 2 [csf]

8656. BBB_MAG_HS[CSF]exp
   Monoacylglycerol 2 [csf] => Monoacylglycerol 2 [bc]

8657. Exchange of Norepinephrine (from[e] tocerebrospinal fluid) (Brain_EX_nrpphr(e)_[csf])
   Norepinephrine [extracellular space] <=> Norepinephrine [csf]

8658. Transport of Norepinephrine Sulfate  (Diffusion)Norepinephrine SulfotransferaseTransport of Norepinephrine  via Sodium Symport (1:2), ReversibleTransport of Norepinephrine via UniportSecretion of Noradrenaline  via Secretory Vesicle (ATP Driven) (BBB) (BBB_NRPPHR[CSF]exp)
   Norepinephrine [csf] => Norepinephrine [bc]

8659. Exchange of Norepinephrine (frombloodto[e] (Kidney_EX_nrpphr(e)_[bc])
   Norepinephrine [bc] => Norepinephrine [extracellular space]

8660. Exchange of Norepinephrine (from[e] toblood) (Kidney_EX_nrpphr(e)_[u])
   Norepinephrine [extracellular space] => Norepinephrine [compartment u]

8661. Exchange of Norepinephrine (from[e] toblood) (Lung_EX_nrpphr(e)_[bc])
   Norepinephrine [extracellular space] <=> Norepinephrine [bc]

8662. Exchange of Norepinephrine (from[e] toblood) (Heart_EX_nrpphr(e)_[bc])
   Norepinephrine [extracellular space] <=> Norepinephrine [bc]

8663. Exchange of Norepinephrine (from[e] toblood) (Thyroidgland_EX_nrpphr(e)_[bc])
   Norepinephrine [extracellular space] <=> Norepinephrine [bc]

8664. Exchange of Norepinephrine (from[e] toblood) (Pthyroidgland_EX_nrpphr(e)_[bc])
   Norepinephrine [extracellular space] <=> Norepinephrine [bc]

8665. Exchange of Norepinephrine (from[e] toblood) (Breast_EX_nrpphr(e)_[bc])
   Norepinephrine [extracellular space] <=> Norepinephrine [bc]

8666. Transport of Norepinephrine Sulfate  (Diffusion)Norepinephrine SulfotransferaseTransport of Norepinephrine  via Sodium Symport (1:2), ReversibleTransport of Norepinephrine via UniportSecretion of Noradrenaline  via Secretory Vesicle (ATP Driven) (BBB) (BBB_NRPPHR[CSF]upt)
   Norepinephrine [bc] => Norepinephrine [csf]

8667. Exchange of Norepinephrine (from[e] toblood) (Liver_EX_nrpphr(e)_[bc])
   Norepinephrine [extracellular space] <=> Norepinephrine [bc]

8668. Skin_EX_nrpphr(e)_[bc]
   Norepinephrine [extracellular space] <=> Norepinephrine [bc]

8669. Urinarybladder_EX_nrpphr(e)_[bc]
   Norepinephrine [extracellular space] <=> Norepinephrine [bc]

8670. Ovary_EX_nrpphr(e)_[bc]
   Norepinephrine [extracellular space] <=> Norepinephrine [bc]

8671. Cervix_EX_nrpphr(e)_[bc]
   Norepinephrine [extracellular space] <=> Norepinephrine [bc]

8672. RBC_EX_nrpphr(e)_[bc]
   Norepinephrine [extracellular space] <=> Norepinephrine [bc]

8673. Adipocytes_EX_nrpphr(e)_[bc]
   Norepinephrine [extracellular space] <=> Norepinephrine [bc]

8674. Agland_EX_nrpphr(e)_[bc]
   Norepinephrine [extracellular space] <=> Norepinephrine [bc]

8675. Stomach_EX_nrpphr(e)_[bc]
   Norepinephrine [extracellular space] <=> Norepinephrine [bc]

8676. Exchange of Superoxide Anion (from[e] tocerebrospinal fluid) (Brain_EX_o2s(e)_[csf])
   Superoxide [extracellular space] => Superoxide [csf]

8677. Transport of peroxide Anion via Diffusion, ExtracellularTransport of peroxide Anion via Diffusion, MitochondrialTransport of peroxide Anion via Diffusion, NuclearTransport of peroxide Anion via Diffusion, Peroxisomal (BBB) (BBB_O2S[CSF]exp)
   Superoxide [csf] => Superoxide [bc]

8678. Exchange of Phosphatidylcholine (Homo Sapiens) (from[e] tocerebrospinal fluid) (Brain_EX_pchol_hs(e)_[csf])
   Phosphatidylcholine [extracellular space] <=> Phosphatidylcholine [csf]

8679. Phosphatidylcholine ScramblasePhosphatidylcholine ScramblasePhosphatidylcholine Scramblase (BBB) (BBB_PCHOL_HS[CSF]exp)
   Phosphatidylcholine [csf] => Phosphatidylcholine [bc]

8680. Exchange of Phosphatidylethanolamine (from[e] tocerebrospinal fluid) (Brain_EX_pe_hs(e)_[csf])
   Phosphatidylethanolamine [extracellular space] <=> Phosphatidylethanolamine [csf]

8681. Phosphatidylethanolamine ScramblasePhosphatidylethanolamine Scramblase (BBB) (BBB_PE_HS[CSF]exp)
   Phosphatidylethanolamine [csf] => Phosphatidylethanolamine [bc]

8682. Scord_EX_pe_hs(e)_[csf]
   Phosphatidylethanolamine [extracellular space] <=> Phosphatidylethanolamine [csf]

8683. Exchange of Phosphatidylglycerol (Homo Sapiens) (from[e] tocerebrospinal fluid) (Brain_EX_pglyc_hs(e)_[csf])
   Phosphatidylglycerol [extracellular space] <=> Phosphatidylglycerol [csf]

8684. Export ofpglyc_hs[csf] from CSF to blood via lyymph (BBB_PGLYC_HS[CSF]exp)
   Phosphatidylglycerol [csf] => Phosphatidylglycerol [bc]

8685. Scord_EX_pglyc_hs(e)_[csf]
   Phosphatidylglycerol [extracellular space] <=> Phosphatidylglycerol [csf]

8686. Exchange of Phosphatidylserine (Homo Sapiens) (from[e] tocerebrospinal fluid) (Brain_EX_ps_hs(e)_[csf])
   Phosphatidylserine [extracellular space] <=> Phosphatidylserine [csf]

8687. Export ofps_hs[csf] from CSF to blood via lyymph (BBB_PS_HS[CSF]exp)
   Phosphatidylserine [csf] => Phosphatidylserine [bc]

8688. Scord_EX_ps_hs(e)_[csf]
   Phosphatidylserine [extracellular space] <=> Phosphatidylserine [csf]

8689. Exchange of Taurocholic Acid (from[e] tocerebrospinal fluid) (Brain_EX_tchola(e)_[csf])
   Taurocholic acid [extracellular space] <=> Taurocholic acid [csf]

8690. Taurocholate Transport via Bicarbonate AntiportTaurocholate Transport via Sodium SymportBile Acid Intracellular TransportBile Acid Intracellular TransportBile Acid Transport by ABCa8ABC Bile Acid Transporter (BBB) (BBB_TCHOLA[CSF]exp)
   Taurocholic acid [csf] => Taurocholic acid [bc]

8691. Exchange of Thromboxane A2 (from[e] tocerebrospinal fluid) (Brain_EX_txa2(e)_[csf])
   Thromboxane A2 [extracellular space] <=> Thromboxane A2 [csf]

8692. Thromboxane A2 TransportThromboxane A2 Intracellular Transport (BBB) (BBB_TXA2[CSF]exp)
   Thromboxane A2 [csf] => Thromboxane A2 [bc]

8693. Exchange of Thromboxane A2 (frombloodto[e] (Kidney_EX_txa2(e)_[bc])
   Thromboxane A2 [bc] => Thromboxane A2 [extracellular space]

8694. Exchange of Thromboxane A2 (from[e] toblood) (Kidney_EX_txa2(e)_[u])
   Thromboxane A2 [extracellular space] => Thromboxane A2 [compartment u]

8695. Thromboxane A2 TransportThromboxane A2 Intracellular Transport (BBB) (BBB_TXA2[CSF]upt)
   Thromboxane A2 [bc] => Thromboxane A2 [csf]